Bacteroides_thetaiotaomicron_VPI-5482_SEED_model (mikacashman/CallingApp): Lipopolysaccharide biosynthesis
Organism: Bacteroides thetaiotaomicron
18 reactions and 10 genes.
The model file names no subsystems; reactions are grouped by the subsystem or pathway that their identifiers have in BiGG, VMH, KEGG or MetaCyc, so a group may be only a fragment of its pathway.

- HMA + UDP-N-acetylglucosamine → ACP + UDP-3-O-(beta-hydroxymyristoyl)-N-acetylglucosamine in the cytosol_0. 3 Hydroxytetradecanoly acyl carrier protein UDP N acetyl (EC 2.3.1.129), encoded by kb|g.436.peg.3126 or kb|g.436.peg.2487.
- H2O + UDP-3-O-(beta-hydroxymyristoyl)-N-acetylglucosamine → UDP-3-O-(beta-hydroxymyristoyl)-D-glucosamine + Acetate in the cytosol_0. UDP 3 O 3R 3 hydroxymyristoyl N acetylglucosamine amidohydrolase (EC 3.5.1.108), encoded by unknown gene.
- HMA + UDP-3-O-(beta-hydroxymyristoyl)-D-glucosamine → ACP + H+ + UDP-2,3-bis(3-hydroxytetradecanoyl)glucosamine in the cytosol_0. UDP-3-O-(3-hydroxymyristoyl)glucosamine acyltransferase (EC 2.3.1.191), encoded by kb|g.436.peg.3386.
- Lipid X + UDP-2,3-bis(3-hydroxytetradecanoyl)glucosamine ⇌ UDP + Lipid A disaccharide in the cytosol_0. UDP-2,3-bis(3-hydroxytetradecanoyl)-beta-D-glucosamine:2,3-bis-(3- (EC 2.4.1.182), encoded by kb|g.436.peg.3131.
- ATP + Lipid A disaccharide ⇌ Lipid IV(A) + ADP in the cytosol_0. ATP:2,3,2',3'-tetrakis(3-hydroxytetradecanoyl)-D-glucosaminyl-beta- (EC 2.7.1.130), encoded by kb|g.436.peg.799.
- CMP-KDO + Lipid IV(A) → KDO-lipid IV(A) + CMP + H+ in the cytosol_0. CMP 3 deoxy D manno oct 2 ulosonate lipid IVA 3 deoxy D manno oct 2 ulosonate transferase (EC 2.4.99.12), encoded by unknown gene.
- KDO-lipid IV(A) + CMP-KDO → kdo2-lipid iva + CMP + H+ in the cytosol_0. CMP 3 deoxy D manno oct 2 ulosonate KDO lipid IVA 3 deoxy D manno oct 2 ulosonate transferase (EC 2.4.99.13), encoded by unknown gene.
- Dodecanoyl-ACP + kdo2-lipid iva → ACP + Lauroyl-KDO2-lipid IV(A) in the cytosol_0. Endotoxin Synthesis (lauroyl transferase) (EC 2.3.1.-, 2.3.1.241), encoded by kb|g.436.peg.1772.
- Myristoyl-ACP + Lauroyl-KDO2-lipid IV(A) → ACP + kdo2-lipid a in the cytosol_0. Endotoxin Synthesis (myristoyl transferase) (EC 2.3.1.-), encoded by unknown gene.
- H2O + UDP-2,3-bis(3-hydroxytetradecanoyl)glucosamine → 2 H+ + UMP + Lipid X in the cytosol_0. UDP 2 3 bis3R 3 hydroxymyristoyl alpha D glucosamine 2 3 bis3R 3 hydroxymyristoyl beta D glucosaminyl 1 phosphate phosphohydrolase (EC 3.6.1.54), encoded by unknown gene.
- H2O + Phosphoenolpyruvate + D-Arabinose5-phosphate → H+ + Phosphate + 3-Deoxy-D-manno-octulosonate8-phosphate in the cytosol_0. 2-Dehydro-3-deoxy-D-octonate-8-phosphate (EC 2.5.1.55, 4.1.2.16), encoded by kb|g.436.peg.3631.
- H2O + 3-Deoxy-D-manno-octulosonate8-phosphate → H+ + Phosphate + KDO in the cytosol_0. 3-Deoxy-D-manno-octulosonate-8-phosphate 8-phosphohydrolase (EC 3.1.3.45), encoded by kb|g.436.peg.87 or kb|g.436.peg.377.
- KDO + CTP → PPi + CMP-KDO in the cytosol_0. CTP:3-deoxy-D-manno-octulosonate cytidylyltransferase (EC 2.7.7.38), encoded by kb|g.436.peg.4795.
- Sedoheptulose7-phosphate → D-Glycero-D-manno-heptose7-phosphate in the cytosol_0. D glycero beta D manno heptose 7 phosphate aldose ketose isomerase (EC 5.3.1.28), encoded by unknown gene.
- ATP + D-Glycero-D-manno-heptose7-phosphate → D-Glycero-D-manno-heptose1-7-bisphosphate + ADP + H+ in the cytosol_0. ATP D glycero beta D manno heptose 7 phosphate 1 phosphotransferase (EC 2.7.1.167), encoded by unknown gene.
- H2O + D-Glycero-D-manno-heptose1-7-bisphosphate → D-Glycero-D-manno-heptose1-phosphate + Phosphate in the cytosol_0. D glycero beta D manno heptose 1 7 bisphosphate 7 phosphohydrolase (EC 3.1.3.82), encoded by unknown gene.
- ATP + D-Glycero-D-manno-heptose1-phosphate → ADP-D-glycero-D-manno-heptose + PPi in the cytosol_0. ATP D glycero beta D manno heptose 1 phosphate adenylyltransferase (EC 2.7.7.70), encoded by unknown gene.
- ADP-D-glycero-D-manno-heptose → ADP-L-glycero-D-manno-heptose in the cytosol_0. ADP-D-glycero-D-manno-heptose 6-epimerase (EC 5.1.3.20), encoded by unknown gene.

Genes: kb|g.436.peg.3126, kb|g.436.peg.2487, kb|g.436.peg.3631, kb|g.436.peg.87, kb|g.436.peg.377, kb|g.436.peg.3131, kb|g.436.peg.1772, kb|g.436.peg.4795, kb|g.436.peg.799, kb|g.436.peg.3386